BO (cumbof/muODE): formate to nitrite electron transfer
Organism: an organism or community that the file does not name
3 reactions and 1 gene.

1. ammonia:ferricytochrome-c oxidoreductase, EC 1.7.2.2
   8 H+ + 6 Cytochrome c2+ + Nitrite → 2 H2O + NH3 + 6 Cytochrome c3+  (cytosol)
   Genes: CP012938_1_1427

2. Nitrite Reductase, EC 1.7.2.2
   2 H+ [cytosol] + Nitrite [cytosol] + 3 methymenaquinol 7 [extracellular space] → 2 H2O [cytosol] + NH3 [cytosol] + 3 methylmenaquinone 7 [extracellular space]
   Genes: CP012938_1_1427

3. Nitrite Reductase, EC 1.7.2.2
   2 H+ [cytosol] + Nitrite [cytosol] + 3 mql7 [extracellular space] → 2 H2O [cytosol] + NH3 [cytosol] + 3 Menaquinone 7 [extracellular space]
   Genes: CP012938_1_1427